2775506928_genes (wtscott31/megasphaera-mjr8396c-gem): genome-scale metabolic model of Megasphaera sp. MJR8396C (continued)
- mono-trans, poly-cis decaprenyl phosphate biosynthesis: 3, 1
- L-citrulline degradation: 3, 2
- L-threonine biosynthesis: 3, 2
- L-serine biosynthesis I: 3, 2
- CMP-8-amino-3,8-dideoxy-D-manno-octulosonate biosynthesis: 3, 2
- purine deoxyribonucleosides salvage: 3, 3
- trehalose biosynthesis IV: 3, 1
- D-glucarate degradation I: 3, 2
- PYR-TO-BUT-NADPH: 3, 1
- L-lysine degradation IV: 3, 4
- uracil degradation I (reductive): 3, 1
- thymine degradation: 3, 1
- dTDP-N-acetylthomosamine biosynthesis: 3, 4
- allantoin degradation to ureidoglycolate I (urea producing): 3, 1
- allantoin degradation to ureidoglycolate II (ammonia producing): 3, 1
- glycine betaine biosynthesis II (Gram-positive bacteria): 3, 3
- 1,4-dichlorobenzene degradation: 3, 2
- gamma-hexachlorocyclohexane degradation: 3, 2
- resorcinol degradation: 3, 2
- pentachlorophenol degradation: 3, 2
- 4-nitrophenol degradation II: 3, 2
- 4-sulfocatechol degradation: 3, 2
- 3,5-dichlorocatechol degradation: 3, 2
- 4-chlorocatechol degradation: 3, 2
- 3-chlorocatechol degradation I (ortho): 3, 2
- 4,5-dichlorocatechol degradation: 3, 2
- 3,4,6-trichlorocatechol degradation: 3, 2
- chlorosalicylate degradation: 3, 2
- 2,4,6-trichlorophenol degradation: 3, 2
- 3-chlorocatechol degradation II (ortho): 3, 2
- 2,4,5-trichlorophenoxyacetate degradation: 3, 2
- 4-aminophenol degradation: 3, 2
- gamma-resorcylate degradation II: 3, 2
- gamma-resorcylate degradation I: 3, 2
- L-arginine degradation VIII (arginine oxidase pathway): 3, 3
- biotin biosynthesis from 8-amino-7-oxononanoate I: 3, 2
- siroheme biosynthesis: 3, 1
- factor 430 biosynthesis: 3, 1
- L-ascorbate degradation II (bacterial, aerobic): 3, 3
- L-selenocysteine biosynthesis I (bacteria): 3, 3
- 4-amino-2-methyl-5-diphosphomethylpyrimidine biosynthesis: 3, 2
- adenosylcobinamide-GDP biosynthesis from cobyrinate a,c-diamide: 3, 2
- benzoyl-CoA degradation III (anaerobic): 3, 6
- vanillin and vanillate degradation I: 3, 2
- vanillin and vanillate degradation II: 3, 2
- thioredoxin pathway: 3, 1
- mupirocin biosynthesis: 3, 6
- glutathione-glutaredoxin redox reactions: 3, 0
- molybdopterin biosynthesis: 3, 3
- PPI-HYD: 2, 2
- long chain fatty acid ester synthesis (engineered): 2, 2
- pyruvate fermentation to acetoin III: 2, 2
- NA-F0F1ATPSYN: 2, 4
- PI-ABC-TRANS: 2, 5
- arsenate detoxification III (mycothiol): 2, 4
- arsenate detoxification II: 2, 4
- molybdenum cofactor biosynthesis: 2, 4
- roxarsone degradation I: 2, 4
- arsenate detoxification I: 2, 5
- NAD salvage pathway III (to nicotinamide riboside): 2, 1
- L-glutamine degradation II: 2, 3
- polyphosphate metabolism: 2, 1
- NAD biosynthesis III (from nicotinamide): 2, 0
- NAD salvage pathway IV (from nicotinamide riboside): 2, 0
- guadinomine B biosynthesis: 2, 2
- flavin biosynthesis IV (mammalian): 2, 1
- S-adenosyl-L-methionine biosynthesis: 2, 2
- spermine biosynthesis: 2, 2
- spermidine biosynthesis III: 2, 3
- L-rhamnose degradation II: 2, 2
- L-lactaldehyde degradation (aerobic): 2, 2
- L-malate degradation II: 2, 5
- 2-aminoethylphosphonate degradation I: 2, 1
- 2-hydroxypenta-2,4-dienoate degradation: 2, 1
- L-threonine degradation IV: 2, 1
- triethylamine degradation: 2, 1
- 2-deoxy-D-ribose degradation I: 2, 1
- sulfoacetaldehyde degradation IV: 2, 1
- sulfoacetaldehyde degradation I: 2, 5
- sulfolactate degradation II: 2, 5
- L-glutamate biosynthesis II: 2, 3
- L-glutamate degradation X: 2, 3
- ammonia assimilation cycle II: 2, 3
- L-arabinose degradation III: 2, 4
- D-galacturonate degradation II: 2, 2
- D-glucarate degradation II: 2, 2
- D-glucuronate degradation II: 2, 2
- D-xylose degradation V: 2, 5
- teichuronic acid biosynthesis (B. subtilis 168): 2, 2
- type I lipoteichoic acid biosynthesis (S. aureus): 2, 1
- glycine degradation (Stickland reaction): 2, 1
- spermidine biosynthesis II: 2, 2
- PWY-6559-2: 2, 2
- grixazone biosynthesis: 2, 2
- L-methionine biosynthesis IV: 2, 2
- cremeomycin biosynthesis: 2, 2
- sulfate activation for sulfonation: 2, 2
- assimilatory sulfate reduction III: 2, 2
- selenate reduction: 2, 2
- PWY1ZNC-1: 2, 2
- SO4ASSIM-PWY2: 2, 2
- assimilatory sulfate reduction II: 2, 2
- L-arginine degradation IV (arginine decarboxylase/agmatine deiminase pathway): 2, 3
- putrescine biosynthesis II: 2, 3
- 4-hydroxyphenylacetate degradation: 2, 2
- mannitol degradation I: 2, 1
- trehalose degradation I (low osmolarity): 2, 1
- glycerol degradation I: 2, 2
- PWY3: 2, 2
- beta-alanine degradation II: 2, 1
- glycine biosynthesis I: 2, 0
- 4-hydroxy-2(1H)-quinolone biosynthesis: 2, 3
- PRPP biosynthesis: 2, 1
- RIB5PISOM-RXN-PWY: 2, 0
- GAPDHSYNEC-RXN-PWY: 2, 1
- D-galactonate degradation: 2, 2
- lactose and galactose degradation I: 2, 3
- pyrimidine ribonucleosides salvage II: 2, 1
- formaldehyde oxidation VII (THF pathway): 2, 1
- aminopropanol phosphate biosynthesis II: 2, 2
- pentose phosphate pathway (oxidative branch) I: 2, 1
- alginate degradation: 2, 1
- 2-deoxy-D-glucose 6-phosphate degradation: 2, 3
- oxalate degradation II: 2, 2
- trans, trans-farnesyl diphosphate biosynthesis: 2, 1
- 4-aminobenzoate biosynthesis: 2, 3
- L-tyrosine biosynthesis II: 2, 4
- L-phenylalanine biosynthesis II: 2, 4
- L-tyrosine biosynthesis III: 2, 4
- 3-dehydroquinate biosynthesis I: 2, 3
- propanoyl CoA degradation I: 2, 1
- N-acetylglucosamine degradation I: 2, 1
- chitin derivatives degradation: 2, 1
- fructose degradation: 2, 2
- pyrimidine deoxyribonucleosides salvage: 2, 1
- fucose degradation: 2, 2
- dTDP-D-forosamine biosynthesis: 2, 2
- dTDP-D-desosamine biosynthesis: 2, 2
- dTDP-3-acetamido-alpha-D-fucose biosynthesis: 2, 2
- dTDP-D-olivose, dTDP-D-oliose and dTDP-D-mycarose biosynthesis: 2, 2
- dTDP-L-olivose biosynthesis: 2, 2
- dTDP-L-mycarose biosynthesis: 2, 2
- dTDP-L-megosamine biosynthesis: 2, 2
- dTDP-4-O-demethyl-beta-L-noviose biosynthesis: 2, 2
- dTDP-D-beta-fucofuranose biosynthesis: 2, 2
- dTDP-N-acetylviosamine biosynthesis: 2, 2
- dTDP-3-acetamido-3,6-dideoxy-alpha-D-glucose biosynthesis: 2, 2
- dTDP-6-deoxy-alpha-D-allose biosynthesis: 2, 2
- dTDP-alpha-D-mycaminose biosynthesis: 2, 2
- dTDP-beta-L-4-epi-vancosamine biosynthesis: 2, 2
- dTDP-beta-L-digitoxose biosynthesis: 2, 2
- dTDP-D-ravidosamine and dTDP-4-acetyl-D-ravidosamine biosynthesis: 2, 2
- dTDP-L-daunosamine biosynthesis: 2, 2
- dTDP-sibirosamine biosynthesis: 2, 2
- glycerol degradation III: 2, 1
- glycine betaine biosynthesis I (Gram-negative bacteria): 2, 2
- choline degradation I: 2, 2
- biotin biosynthesis from 8-amino-7-oxononanoate II: 2, 1
- biotin biosynthesis from 8-amino-7-oxononanoate III: 2, 1
- L-sorbose degradation: 2, 1
- L-ascorbate degradation I (bacterial, anaerobic): 2, 2
- indolmycin biosynthesis: 2, 1
- hydroxymethylpyrimidine salvage: 2, 1
- 4-nitrotoluene degradation II: 2, 2
- 4-chloronitrobenzene degradation: 2, 2
- 2-amino-3-carboxymuconate semialdehyde degradation to 2-hydroxypentadienoate: 2, 2
- 2-aminophenol degradation: 2, 2
- 5'-deoxyadenosine degradation I: 2, 1
- 5'-deoxyadenosine degradation II: 2, 1
- Kdo transfer to lipid IVA I: 2, 1
- Kdo transfer to lipid IVA (P. putida): 2, 1
- Kdo transfer to lipid IVA (P. gingivalis): 2, 1
- Kdo transfer to lipid IVA (generic): 2, 1
- Kdo transfer to lipid IVA (Brucella): 2, 1
- Kdo transfer to lipid IVA (H. pylori): 2, 1
- (5R)-carbapenem carboxylate biosynthesis: 2, 3
- proline to cytochrome bo oxidase electron transfer: 2, 3
- 4-toluenesulfonate degradation I: 2, 1
- conversion of succinate to propanoate: 2, 2
- 4-coumarate degradation (anaerobic): 2, 2
- 4-coumarate degradation (aerobic): 2, 2
- trans-caffeate degradation (aerobic): 2, 2
- mycothiol oxidation: 2, 1
- adenosylcobinamideGDP salvage from cobinamide II: 2, 1
- candicidin biosynthesis: 2, 0
- carbon tetrachloride degradation II: 2, 1
- hydrogen production VI: 2, 1
- glycolate and glyoxylate degradation II: 2, 7
- glycolate and glyoxylate degradation III: 2, 7
- bile acid 7alpha-dehydroxylation: 2, 2
- NADH repair (prokaryotes): 2, 1
- NADPH repair (prokaryotes): 2, 1
- [2Fe-2S] iron-sulfur cluster biosynthesis: 2, 2
- tRNA-uridine 2-thiolation and selenation (bacteria): 2, 2
- bis(guanylyl molybdopterin) cofactor sulfurylation: 2, 2
- cytidylyl molybdenum cofactor sulfurylation: 2, 2
- L-alanine biosynthesis III: 2, 2
- bile acid 7beta-dehydroxylation: 2, 2
- LDH-ETF-PWY: 2, 7
- dipyrromethane cofactor biosynthesis: 1, 1
- PWY-8421: 1, 4
- PWY-8422: 1, 4
- PWY-8423: 1, 4
- PWY2B4Q-9: 1, 4
- methylglyoxal degradation VII: 1, 2
- L-alanine degradation II (to D-lactate): 1, 1
- L-glutamate degradation I: 1, 1
- ethene biosynthesis IV (engineered): 1, 1
- L-glutamate biosynthesis III: 1, 3
- trans-4-hydroxy-L-proline degradation II: 1, 2
- L-lyxonate degradation: 1, 2
- oxalate degradation IV: 1, 2
- UDP-alpha-D-glucuronate biosynthesis (from UDP-glucose): 1, 1
- glycine biosynthesis III: 1, 7
- CMP-N-acetylneuraminate biosynthesis II (bacteria): 1, 0
- UDP-N-acetyl-D-galactosamine biosynthesis I: 1, 1
- 6-hydroxymethyl-dihydropterin diphosphate biosynthesis III (Chlamydia): 1, 1
- desferrioxamine E biosynthesis: 1, 1
- desferrioxamine B biosynthesis: 1, 1
- bisucaberin biosynthesis: 1, 1
- PWY0-1601: 1, 1
- PWY-8402: 1, 1
- L-aspartate degradation II (aerobic): 1, 2
- L-aspartate degradation III (anaerobic): 1, 2
- PWY-8419: 1, 2
- 5,6-dimethylbenzimidazole biosynthesis I (aerobic): 1, 1
- roseoflavin biosynthesis: 1, 1
- PWY4: 1, 0
- L-arginine degradation X (arginine monooxygenase pathway): 1, 1
- putrescine biosynthesis I: 1, 2
- arginine dependent acid resistance: 1, 2
- L-arginine degradation III (arginine decarboxylase/agmatinase pathway): 1, 2
- D-cycloserine biosynthesis: 1, 1
- formaldehyde oxidation IV (thiol-independent): 1, 2
- thiamine diphosphate biosynthesis II (Bacillus): 1, 1
- thiamine diphosphate biosynthesis I (E. coli): 1, 1
- thiamine salvage I: 1, 1
- L-homophenylalanine biosynthesis: 1, 4
- N-methylpyrrolidone degradation: 1, 2
- nicotine degradation II (pyrrolidine pathway): 1, 2
- jadomycin biosynthesis: 1, 2
- 3-oxoadipate degradation: 1, 2
- 4-methylcatechol degradation (ortho cleavage): 1, 2
- L-cysteine degradation III: 1, 4
- PWY-8120: 1, 0
- pyrimidine nucleobases salvage I: 1, 2
- glycerol degradation V: 1, 2
- glycerol degradation II: 1, 2
- cytidine-5'-diphosphate-glycerol biosynthesis: 1, 5
- L-glucose degradation: 1, 0
- D-tagatose degradation: 1, 2
- L-histidine degradation IV: 1, 1
- imidazole-lactate degradation: 1, 1
- AC-BUT-COATRANS: 1, 2
- 4-methylphenol degradation to protocatechuate: 1, 2
- UDP-alpha-D-galacturonate biosynthesis I (from UDP-D-glucuronate): 1, 1
- L-threonine degradation II: 1, 1
- UDP-beta-L-arabinose biosynthesis I (from UDP-alpha-D-xylose): 1, 1
- succinoglycan biosynthesis: 1, 1
- Salmonella enterica serotype O:4 O antigen biosynthesis (group B1): 1, 1
- Salmonella enterica serotype O:8 O antigen biosynthesis: 1, 1
- Salmonella enterica serotype O:9 O antigen biosynthesis: 1, 1
- Salmonella enterica serotype O:3,10 O antigen biosynthesis: 1, 1
- Salmonella enterica serotype O:9,46 O antigen biosynthesis: 1, 1
- Salmonella enterica serotype O:2 O antigen biosynthesis: 1, 1
- Salmonella enterica serotype O:9,46,27 O antigen biosynthesis: 1, 1
- Porphyromonas gingivalis O-LPS antigen biosynthesis: 1, 1
- oxalate degradation III: 1, 2
- myo-inositol degradation I: 1, 1
- D-arabitol degradation: 1, 2
- xylitol degradation: 1, 2
- D-xylose degradation I: 1, 2
- tetrahydrofolate salvage from 5,10-methenyltetrahydrofolate: 1, 1
- geranyl diphosphate biosynthesis: 1, 1
- taurine biosynthesis I: 1, 1
- L-glutamate degradation IX (via 4-aminobutanoate): 1, 1
- taurine degradation III: 1, 1
- chloramphenicol biosynthesis: 1, 2
- D-gluconate degradation: 1, 2
- L-idonate degradation: 1, 2
- sorbitol biosynthesis II: 1, 2
- shikimate degradation II: 1, 1
- geranylgeranyl diphosphate biosynthesis: 1, 1
- NAD phosphorylation and dephosphorylation: 1, 1
- diethylphosphate degradation: 1, 1
- phosphate acquisition: 1, 1
- thiamine diphosphate biosynthesis III (Staphylococcus): 1, 1
- gentisate degradation II: 1, 1
- D-xylose degradation VI: 1, 3
- L-arabinose degradation V: 1, 2
- phenylethylamine degradation II: 1, 2
- styrene degradation: 1, 2
- phenylethanol degradation: 1, 2
- catechol degradation to 2-hydroxypentadienoate II: 1, 2
- protocatechuate degradation III (para-cleavage pathway): 1, 2
- 4-amino-3-hydroxybenzoate degradation: 1, 2
- 2,3-dihydroxybenzoate degradation: 1, 2
- phenylmercury acetate degradation: 1, 1
- naphthalene degradation (aerobic): 1, 2
- carbaryl degradation: 1, 2
- acrylate degradation: 1, 1
- acrylate degradation II: 1, 1
- gallate biosynthesis: 1, 1
- quinate degradation I: 1, 1
- L-arginine degradation II (AST pathway): 1, 1
- Kdo transfer to lipid IVA II: 1, 1
- Kdo transfer to lipid IVA (Vibrio cholerae serogroup O1 El Tor): 1, 1
- cyclohexanol degradation: 1, 2
- nylon-6 oligomer degradation: 1, 2
- acrylonitrile degradation II: 1, 1
- clavulanate biosynthesis: 1, 1
- 4-aminobenzoate biosynthesis II: 1, 1
- benzoyl-CoA degradation II (anaerobic): 1, 2
- toluene degradation to benzoyl-CoA (anaerobic): 1, 1
- GDP-D-glycero-alpha-D-manno-heptose biosynthesis: 1, 1
- L-arabinose degradation I: 1, 1
- aminopropanol phosphate biosynthesis I: 1, 1
- methylthiopropanoate degradation I (cleavage): 1, 1
- pyoverdine I biosynthesis: 1, 1
- rhizobactin 1021 biosynthesis: 1, 1
- ectoine degradation: 1, 1
- baumannoferrin biosynthesis: 1, 1
- cyanate degradation: 1, 0
- cyanuric acid degradation II: 1, 0
- cyanuric acid degradation I: 1, 0
- uracil degradation III: 1, 0
- putrescine degradation II: 1, 2
- bryostatin biosynthesis: 1, 5
- pederin biosynthesis: 1, 5
- PWY-8438: 1, 5
- mycobactin biosynthesis: 1, 5
- arsenate detoxification III: 1, 1
- L-glutamate biosynthesis V: 1, 1
- PWY-8189: 1, 0
- PWY-8275: 1, 0
- PYR-ACCOA-FROX: 1, 0
- queuosine biosynthesis: 1, 1
- queuosine biosynthesis II (queuine salvage): 1, 1
- queuosine biosynthesis III (queuosine salvage): 1, 1
- beta myrcene degradation: 1, 2
- enterobacterial common antigen biosynthesis: 1, 1
- Escherichia coli serotype O:86 O antigen biosynthesis: 1, 1
- Escherichia coli serotype O:104 O antigen biosynthesis: 1, 1
- Escherichia coli serotype O:9a O antigen biosynthesis: 1, 1
- Escherichia coli serotype O:77/Salmonella enterica serotype O:6,14 O antigen biosynthesis: 1, 1
- Salmonella enterica serotype O:18 O antigen biosynthesis: 1, 1
- Salmonella enterica serotype O:6,7 O antigen biosynthesis: 1, 1
- Escherichia coli serotype O:15 O antigen biosynthesis: 1, 1
- Escherichia coli serotype O:7 O antigen biosynthesis: 1, 1
- Escherichia coli serotype O:8 O antigen biosynthesis: 1, 1
- Escherichia coli serotype O:55/Salmonella enterica serotype O:50 O antigen biosynthesis: 1, 1
- Escherichia coli serotype O:56 O antigen biosynthesis: 1, 1
- Escherichia coli serotype O:107 O antigen biosynthesis: 1, 1
- Escherichia coli serotype O:117 O antigen biosynthesis: 1, 1
- Escherichia coli serotype O:111/Salmonella enterica serotype O:35 O antigen biosynthesis: 1, 1
- Escherichia coli serotype O:128 O antigen biosynthesis: 1, 1
- Escherichia coli serotype O:157/Salmonella enterica serotype O:30 O antigen biosynthesis: 1, 1
- Escherichia coli serotype O:152 O antigen biosynthesis: 1, 1
- Salmonella enterica serotype O:13 O antigen biosynthesis: 1, 1
- Escherichia coli serotype O:127 O antigen biosynthesis: 1, 1
- Shigella boydii serotype 6 O antigen biosynthesis: 1, 1
- Escherichia coli serotype O:169 O antigen biosynthesis: 1, 1
- Escherichia coli serotype O:183/Shigella boydii serotype O:10 O antigen biosynthesis: 1, 1
- Escherichia coli serotype O:21/Salmonella enterica serotype O:38 O antigen biosynthesis: 1, 1
- Salmonella enterica serotype O:39 O antigen biosynthesis: 1, 1
- Escherichia coli serotype O:71/Salmonella enterica serotype O:28ac O antigen biosynthesis: 1, 1
- Escherichia coli serotype O:51/Salmonella enterica serotype O:57 O antigen biosynthesis: 1, 1
- Escherichia coli serotype O:177 O antigen biosynthesis: 1, 1
- Escherichia coli serotype O:9 O antigen biosynthesis: 1, 1
- Escherichia coli serotype O:2 O antigen biosynthesis: 1, 1
- Escherichia coli serotype O:50 O antigen biosynthesis: 1, 1
- Escherichia coli serotype O:149/Shigella boydii serotype O1 O antigen biosynthesis: 1, 1
- Escherichia coli serotype O:52 O antigen biosynthesis: 1, 1
- Escherichia coli serotype O:49 O antigen biosynthesis: 1, 1
- H. pylori 26695 O-antigen biosynthesis: 1, 1
- nitrogen fixation I (ferredoxin): 1, 3
- nitrogen fixation II (flavodoxin): 1, 3
- 2-O-alpha-mannosyl-D-glycerate degradation: 1, 1
- creatinine degradation III: 1, 1
- malonate degradation I (biotin-independent): 1, 0
- L-arginine degradation VII (arginase 3 pathway): 1, 1
- L-ornithine degradation I (L-proline biosynthesis): 1, 1
- L-proline biosynthesis II (from arginine): 1, 1
- L-malate degradation I: 1, 2
- sulfite oxidation II: 1, 1
- taurine biosynthesis II: 1, 1
- phenazine-1-carboxylate biosynthesis: 1, 1
- validamycin biosynthesis: 1, 1
- L-rhamnose degradation III: 1, 1
- D-threitol degradation: 1, 1
- L-threitol degradation: 1, 1
- erythritol degradation II: 1, 1
- erythritol degradation I: 1, 1
- D-apionate degradation II (RLP decarboxylase): 1, 1
- D-apionate degradation I (xylose isomerase family decarboxylase): 1, 1
- diazepinomicin biosynthesis: 1, 1
- dimethylsulfoniopropanoate biosynthesis III (algae and phytoplankton): 1, 1
- ethylene biosynthesis III (microbes): 1, 1
- D-sorbitol degradation II: 1, 1
- acetate formation from acetyl-CoA (succinate): 1, 3
- choline degradation III: 1, 2
- 5,6-dimethylbenzimidazole biosynthesis II (anaerobic): 1, 1
- PWY-8095: 1, 1
- PWY-8096: 1, 1
- PWY-8097: 1, 1
- sulfoquinovose degradation I: 1, 1
- sulfoquinovose degradation VI: 1, 1
- PWY-8431: 1, 0
- D-serine degradation: 1, 0
- L-tryptophan degradation II (via pyruvate): 1, 0
- NA-TRANSLOCATING-RNF: 1, 4
- sulfur oxidation IV (intracellular sulfur): 1, 2
- SKATOLE-PWY-GS: 1, 2

Biomass reaction Bacterial Gram-negative biomass reaction: 34.9229 H2O + 0.00338811 TPP + 0.00338811 Riboflavin + 40.1655 ATP + 0.00338811 NAD + 0.00338811 NADP + 0.249808 L-Glutamate + 0.249808 L-Glutamine + 0.00338811 FAD + 0.145888 L-Methionine + 0.00338811 S-Adenosyl-L-methionine + 0.00338811 CoA + 0.204842 L-Serine + 0.136423 UTP + 0.228824 L-Aspartate + 0.487625 L-Alanine + 0.581552 Glycine + 0.203372 GTP + 0.325749 L-Lysine + 0.228824 L-Asparagine + 0.00729445 Sulfate + 0.280784 L-Arginine + 0.126318 CTP + 0.0539585 L-Tryptophan + 0.175865 L-Phenylalanine + 0.130899 L-Tyrosine + 0.0869331 L-Cysteine + 0.00338811 Tetrahydrofolate + 0.00338811 10-Formyltetrahydrofolate + 0.00338811 5-Methyltetrahydrofolate + 0.240815 L-Threonine + 0.427671 L-Leucine + 0.0246833 dATP + 0.00338811 Putrescine + 0.0899308 L-Histidine + 0.401691 L-Valine + 0.209839 L-Proline + 0.0254861 dCTP + 0.0254861 dGTP + 0.00338811 Spermidine + 0.275788 L-Isoleucine + 0.0246833 TTP + 0.013799 Bactoprenyl diphosphate + 0.00338811 Heme + 0.00729445 Mn2+ + 0.00729445 Zn2+ + 0.00729445 Co2+ + 0.00729445 fe3 + 0.00338811 ACP + 0.00729445 Ca2+ + 0.00729445 Cu2+ + 0.00729445 Fe2+ + 0.00729445 K+ + 0.00338811 GSH + 0.00338811 Menaquinone 8 + 0.00729445 Mg + 0.00729445 Cl- + 0.00338811 Pyridoxal phosphate + 0.00338811 2-Demethylmenaquinone 8 + 0.00338811 Calomide + 0.00338811 Siroheme + 0.0104044 Phosphatidylglycerol dioctadecanoyl + 0.0104044 Stearoylcardiolipin (B. subtilis) + 0.0104044 Diisoheptadecanoylphosphatidylglycerol + 0.0104044 Isoheptadecanoylcardiolipin (B. subtilis) + 0.0104044 Dianteisoheptadecanoylphosphatidylglycerol + 0.0104044 Anteisoheptadecanoylcardiolipin (B. subtilis) + 0.0104044 phosphatidylethanolamine dioctadecanoyl + 0.0104044 Dianteisoheptadecanoylphosphatidylethanolamine + 0.0104044 Diisoheptadecanoylphosphatidylethanolamine + 0.013799 core oligosaccharide lipid A + 0.013799 Peptidoglycan polymer (n subunits) => 0.731928 PPi + 39.9927 Phosphate + 40 H+ + 40 ADP + 0.00338811 apo-ACP + 0.00338811 Dimethylbenzimidazole + 0.00338811 Cobinamide + 0.013799 Peptidoglycan polymer (n-1 subunits) + Biomass